One subsystem of myb71 (jotech/gapseq), a genome-scale metabolic model of an organism or community that the file does not name: 4 reactions and 22 genes.

1. 3-aminopropanal:NAD+ oxidoreductase, EC 1.2.1.3
   2 H+ + NADH + beta-Alanine ⇌ H2O + NAD + 3-Aminopropanal  (cytosol)
   Genes: MYb71_1_2085 or MYb71_1_209 or MYb71_1_2136 or MYb71_1_215 or MYb71_1_2166 or MYb71_1_2357 or MYb71_1_2579 or MYb71_1_410 or MYb71_1_601 or MYb71_1_948 or MYb71_2_1016 or MYb71_2_1409 or MYb71_2_1903 or MYb71_2_2012 or MYb71_2_2113 or MYb71_2_260 or MYb71_2_451 or MYb71_2_757 or MYb71_2_917

2. 4-aminobutanal:NAD+ 1-oxidoreductase, EC 1.2.1.3
   H2O + NAD + 4-Aminobutanal → 2 H+ + NADH + GABA  (cytosol)
   Genes: MYb71_1_2085 or MYb71_1_209 or MYb71_1_2136 or MYb71_1_215 or MYb71_1_2166 or MYb71_1_2357 or MYb71_1_2579 or MYb71_1_410 or MYb71_1_601 or MYb71_1_948 or MYb71_2_1016 or MYb71_2_1409 or MYb71_2_1903 or MYb71_2_2012 or MYb71_2_2113 or MYb71_2_260 or MYb71_2_451 or MYb71_2_757 or MYb71_2_917

3. rxn05118, EC 2.6.1.82
   4-Aminobutanal ⇌ H2O + 1-Pyrroline  (cytosol)
   Genes: MYb71_1_329 or MYb71_2_1769 or MYb71_3_57

4. 1-pyrroline dehydrogenase, EC 1.2.1.19
   2 H2O + NAD + 1-Pyrroline → 2 H+ + NADH + GABA  (cytosol)
   Genes: MYb71_1_209 or MYb71_1_2136 or MYb71_1_215 or MYb71_1_2166 or MYb71_1_2357 or MYb71_1_2579 or MYb71_1_410 or MYb71_1_601 or MYb71_1_948 or MYb71_2_1016 or MYb71_2_1409 or MYb71_2_1903 or MYb71_2_2012 or MYb71_2_2113 or MYb71_2_260 or MYb71_2_451 or MYb71_2_757

Genes: MYb71_1_2085, MYb71_1_209, MYb71_1_2136, MYb71_1_215, MYb71_1_2166, MYb71_1_2357, MYb71_1_2579, MYb71_1_410, MYb71_1_601, MYb71_1_948, MYb71_2_1016, MYb71_2_1409, MYb71_2_1903, MYb71_2_2012, MYb71_2_2113, MYb71_2_260, MYb71_2_451, MYb71_2_757, MYb71_2_917, MYb71_1_329, MYb71_2_1769, MYb71_3_57

Subsystem: putrescine degradation IV